Nucleotide interconversion in Salmonella enterica subsp enterica serovar Kentucky str CVM29188
Subsystem of AGORA2 Salmonella enterica subsp enterica serovar Kentucky str CVM29188, a genome-scale metabolic model of Salmonella enterica subsp enterica serovar Kentucky str CVM29188, version 2.01. It holds 84 reactions and 73 genes.

1. 2,3-Cyclic UMP 3-nucleotidohydrolase, EC 3.1.4.16
   2,3-cyclic UMP(1-) + Water → 3-UMP(2-) + proton  (cytosol)
   Genes: SEKA_RS31515 or WP_000589375.1 or SEKA_RS25155

2. 2,3-Cyclic CMP 3-nucleotidohydrolase, EC 3.1.4.16
   2,3-Cyclic CMP + Water → 3-cmp + proton  (cytosol)
   Genes: SEKA_RS25155 or SEKA_RS31515 or WP_000589375.1

3. 2,3-Cyclic AMP 3-nucleotidohydrolase, EC 3.1.4.16
   2,3-Cyclic AMP + Water → 3-AMP(2-) + proton  (cytosol)
   Genes: WP_000589375.1 or SEKA_RS31515 or SEKA_RS25155

4. 2,3-Cyclic GMP 3-nucleotidohydrolase, EC 3.1.4.16
   2,3-Cyclic GMP + Water → 3-GMP + proton  (cytosol)
   Genes: SEKA_RS31515 or WP_000589375.1 or SEKA_RS25155

5. Adenylate Kinase, EC 2.7.4.3
   AMP + ATP ⇌ 2 ADP  (cytosol)
   Genes: 439842.1.4921_17.peg

6. Adentylate Kinase (GTP), EC 2.7.4.10, 2.7.4.4
   AMP + GTP ⇌ ADP + GDP  (cytosol)
   Genes: 439842.1.4921_17.peg

7. Adenylate Cyclase, EC 4.6.1.1
   ATP → 3,5-cyclic AMP(1-) + Diphosphate  (cytosol)
   Genes: (SEKA_RS22975 or WP_000281718.1 or SEKA_RS19515) or (SEKA_RS19515 or WP_000281718.1 or SEKA_RS22975)

8. 3, 5-Cyclic-Nucleotide Phosphodiesterase, EC 3.1.4.17, 3.1.4.53
   3,5-cyclic AMP(1-) + Water → AMP + proton  (cytosol)
   Genes: SEKA_RS05115 or SEKA_RS30090 or SEKA_RS06305 or SEKA_RS29070

9. ADPribose Diphosphatase, EC 3.6.1.13
   ADPribose + Water → AMP + 2 proton + alpha-D-Ribose 5-phosphate  (cytosol)
   Genes: SEKA_RS19430

10. AMP nucleosidase, EC 3.2.2.4
   AMP + Water → Adenine + alpha-D-Ribose 5-phosphate  (cytosol)
   Genes: WP_000428200.1 or SEKA_RS14270

11. Purine-Nucleoside Phosphorylase (Adenosine), EC 2.4.2.1
   Adenosine + hydrogenphosphate ⇌ Adenine + alpha-D-Ribose 1-phosphate  (cytosol)
   Genes: SEKA_RS25855 or SEKA_RS16255 or (WP_000224864.1 or WP_001119748.1)

12. Purine-Nucleoside Phosphorylase (Xanthosine), EC 2.4.2.-, 2.4.2.1
   hydrogenphosphate + xanthosine ⇌ alpha-D-Ribose 1-phosphate + Xanthine  (cytosol)
   Genes: SEKA_RS25855 or SEKA_RS16255 or (WP_000224864.1 or WP_001119748.1)

13. Ap4A hydrolase, EC 3.6.1.41
   P(1),P(4)-bis(5-adenosyl) tetraphosphate(4-) + Water → 2 ADP + 2 proton  (cytosol)
   Genes: SEKA_RS26400

14. 3, 5-Bisphosphate Nucleotidase, EC 3.1.3.7, 3.1.3.97
   Water + adenosine 3,5-bismonophosphate(4-) → AMP + hydrogenphosphate  (cytosol)
   Genes: SEKA_RS25160

15. 3,5-Cyclic-nucleotide 5-nucleotidohydrolase
   3,5-Cyclic nucleotide + Water ⇌ Nucleoside 5-phosphate  (cytosol)
   Genes: SEKA_RS29070 or SEKA_RS06305 or SEKA_RS05115 or SEKA_RS30090

16. ATPcytidine 5-Phosphotransferase, EC 2.7.1.213, 2.7.1.48
   ATP + Cytidine → ADP + CMP + proton  (cytosol)
   Genes: SEKA_RS14855 or WP_000132082.1 or (WP_000806793.1 or SEKA_RS18410)

17. cytidine kinase (GTP), EC 2.7.1.213, 2.7.1.48
   Cytidine + GTP → CMP + GDP + proton  (cytosol)
   Genes: SEKA_RS14855 or WP_000132082.1 or (SEKA_RS18410 or WP_000806793.1)

18. Cytidylate Kinase (CMP), EC 2.7.4.14, 2.7.4.25
   ATP + CMP ⇌ ADP + CDP  (cytosol)
   Genes: WP_000125007.1 or SEKA_RS09420

19. adenylate kinase (CTP)
   AMP + CTP ⇌ ADP + CDP  (cytosol)
   Genes: 439842.1.4921_17.peg

20. Nucleoside-Diphosphate Kinase (ATP:CDP), EC 2.7.4.6
   ATP + CDP ⇌ ADP + CTP  (cytosol)
   Genes: SEKA_RS16790 or WP_000963845.1

21. dCTP deaminase, EC 3.5.4.13
   CTP + Water + proton → Ammonium + UTP  (cytosol)
   Genes: WP_001234783.1 or SEKA_RS14850

22. CTP Synthase (NH3), EC 6.3.4.2
   ATP + Ammonium + UTP → ADP + CTP + 2 proton + hydrogenphosphate  (cytosol)
   Genes: SEKA_RS18255 or (SEKA_RS19925 or WP_000207654.1)

23. ribonucleoside-triphosphate reductase (CTP), EC 1.17.4.2
   CTP + Reduced thioredoxin → dCTP + Water + Oxidized thioredoxin  (cytosol)
   Genes: SEKA_RS25300

24. adenylate kinase (dCTP)
   AMP + dCTP ⇌ ADP + dCDP  (cytosol)
   Genes: 439842.1.4921_17.peg

25. Cytidylate Kinase (dCMP), EC 2.7.4.13, 2.7.4.14, 2.7.4.25
   ATP + dCMP ⇌ ADP + dCDP  (cytosol)
   Genes: WP_000125007.1 or SEKA_RS09420

26. Nucleoside-Diphosphate Kinase (ATP:dCDP), EC 2.7.4.6
   ATP + dCDP ⇌ ADP + dCTP  (cytosol)
   Genes: SEKA_RS16790 or WP_000963845.1

27. dCTP deaminase, EC 3.5.4.13
   dCTP + Water + proton → dUTP + Ammonium  (cytosol)
   Genes: WP_001234783.1 or SEKA_RS14850

28. adenylate kinase (dUTP)
   AMP + dUTP ⇌ ADP + dUDP  (cytosol)
   Genes: 439842.1.4921_17.peg

29. Nucleoside-Diphosphate Kinase (ATP:dUDP), EC 2.7.4.6
   ATP + dUDP ⇌ ADP + dUTP  (cytosol)
   Genes: SEKA_RS16790 or WP_000963845.1

30. ATP:dUMP Phosphotransferase, EC 3.2.1.18
   ATP + dUMP ⇌ ADP + dUDP  (cytosol)
   Genes: SEKA_RS22065 or WP_000046966.1

31. UTPcytidine 5-phosphotransferase, EC 2.7.1.48
   Cytidine + UTP → CMP + proton + UDP  (cytosol)
   Genes: SEKA_RS14855 or WP_000132082.1 or (SEKA_RS18410 or WP_000806793.1)

32. Nucleoside-Diphosphate Kinase (ATP:UDP), EC 2.7.4.6
   ATP + UDP ⇌ ADP + UTP  (cytosol)
   Genes: 439842.1.2351_16.peg

33. ribonucleoside-triphosphate reductase (UTP), EC 1.17.4.2
   Reduced thioredoxin + UTP → dUTP + Water + Oxidized thioredoxin  (cytosol)
   Genes: SEKA_RS25300

34. Uridine triphosphate:AMP phosphotransferase, EC 2.7.4.10
   AMP + UTP ⇌ ADP + UDP  (cytosol)
   Genes: 439842.1.4921_17.peg

35. Ribonucleoside-Diphosphate Reductase (CDP), EC 1.17.4.1
   CDP + Reduced thioredoxin → dCDP + Water + Oxidized thioredoxin  (cytosol)
   Genes: SEKA_RS15535 or (SEKA_RS17550 and SEKA_RS17560 and SEKA_RS17555) or SEKA_RS15530

36. Deoxyguanylate Kinase (dGMP:ATP), EC 2.7.4.12, 2.7.4.13, 2.7.4.8
   ATP + dGMP ⇌ ADP + dGDP  (cytosol)
   Genes: (WP_000046966.1 or SEKA_RS22065) or (WP_000046966.1 or SEKA_RS22065)

37. adenylate kinase (dGTP)
   AMP + dGTP ⇌ ADP + dGDP  (cytosol)
   Genes: 439842.1.4921_17.peg

38. Nucleoside-Diphosphate Kinase (ATP:dGDP), EC 2.7.4.6
   ATP + dGDP ⇌ ADP + dGTP  (cytosol)
   Genes: SEKA_RS16790 or WP_000963845.1

39. Nucleoside triphosphate tripolyhydrolase, EC 3.1.5.1
   dGTP + Water → Deoxyguanosine + triphosphate(5-)  (cytosol)
   Genes: WP_000146450.1

40. adenylate kinase (Inorganic triphosphate), EC 2.7.4.3
   AMP + triphosphate(5-) ⇌ ADP + Diphosphate  (cytosol)
   Genes: WP_001220237.1 or SEKA_RS28400 or SEKA_RS31715

41. Deoxyuridine Kinase (ATP:Deoxyuridine), EC 2.7.1.145, 2.7.1.21
   ATP + Deoxyuridine → ADP + dUMP + proton  (cytosol)
   Genes: (SEKA_RS12870 or WP_000068097.1) or WP_001173659.1

42. Thymidylate Synthase, EC 2.1.1.45
   dUMP + 5,10-Methylenetetrahydrofolate → 7,8-Dihydrofolate + dTMP  (cytosol)
   Genes: 439842.1.2733_20.peg

43. DTMP Kinase, EC 2.7.4.12, 2.7.4.13, 2.7.4.9
   ATP + dTMP → ADP + dTDP  (cytosol)
   Genes: WP_000535396.1 or SEKA_RS10210

44. adenylate kinase (dTTP)
   AMP + dTTP ⇌ ADP + dTDP  (cytosol)
   Genes: 439842.1.4921_17.peg

45. Nucleoside-Diphosphate Kinase (ATP:dTDP), EC 2.7.4.6
   ATP + dTDP ⇌ ADP + dTTP  (cytosol)
   Genes: SEKA_RS16790 or WP_000963845.1

46. Deoxyuridine Phosphorylase, EC 2.4.2.1, 2.4.2.2, 2.4.2.3, 2.4.2.4
   Deoxyuridine + hydrogenphosphate ⇌ 2-Deoxy-D-ribose 1-phosphate + uracil  (cytosol)
   Genes: SEKA_RS25855 or (WP_000224864.1 or WP_001119748.1)

47. guanosine-5-triphosphate,3-diphosphate diphosphatase, EC 3.6.1.40
   Guanosine 3-diphosphate 5-triphosphate + Water → proton + hydrogenphosphate + Guanosine 3,5-bis(diphosphate)  (cytosol)
   Genes: WP_001089447.1 or SEKA_RS22850

48. guanosine-3,5-bis(diphosphate) 3-diphosphatase, EC 3.1.7.2
   Water + Guanosine 3,5-bis(diphosphate) → GDP + Diphosphate  (cytosol)
   Genes: SEKA_RS18310 or SEKA_RS22075

49. Inosine hydrolase, EC 3.2.2.8
   Water + Inosine → Hypoxanthine + D-ribose  (cytosol)
   Genes: SEKA_RS26220 or WP_001114517.1

50. Nucleoside-Diphosphate Kinase (ATP:GDP), EC 2.7.4.6
   ATP + GDP ⇌ ADP + GTP  (cytosol)
   Genes: SEKA_RS16790 or WP_000963845.1

51. Nucleoside-Diphosphate Kinase (ATP:DIDP), EC 2.7.4.6
   ATP + dIDP ⇌ ADP + dITP(4-)  (cytosol)
   Genes: WP_000963845.1

52. ATP:nucleoside-phosphate phosphotransferase
   ATP + Nucleoside phosphate ⇌ ADP + Nucleoside diphosphate  (cytosol)
   Genes: WP_000046966.1 or SEKA_RS22065

53. 5-Nucleotidase (dAMP), EC 3.1.3.5, 3.1.3.89
   dAMP(2-) + Water → 2-deoxyadenosine + hydrogenphosphate  (cytosol)
   Genes: SEKA_RS28430 or SEKA_RS23760

54. Deoxyadenosine Deaminase, EC 3.5.4.4
   2-deoxyadenosine + Water + proton → Deoxyinosine + Ammonium  (cytosol)
   Genes: WP_000565561.1 or SEKA_RS11470

55. 5-Nucleotidase (AMP), EC 3.1.3.5
   AMP + Water → Adenosine + hydrogenphosphate  (cytosol)
   Genes: SEKA_RS28430 or SEKA_RS23760

56. Adenosine Kinase, EC 2.7.1.20, 2.7.1.74
   Adenosine + ATP → ADP + AMP + proton  (cytosol)
   Genes: WP_001270913.1 or SEKA_RS26655

57. 5-Nucleotidase (dGMP), EC 3.1.3.5, 3.1.3.89
   dGMP + Water → Deoxyguanosine + hydrogenphosphate  (cytosol)
   Genes: SEKA_RS28430 or SEKA_RS23760

58. 3, 5-Cyclic-Nucleotide Phosphodiesterase, EC 3.1.4.17, 3.1.4.35
   3,5-cyclic GMP(1-) + Water → GMP + proton  (cytosol)
   Genes: SEKA_RS30090 or SEKA_RS05115 or SEKA_RS06305 or SEKA_RS29070

59. Guanylate Kinase (GMP:ATP), EC 2.7.4.8
   ATP + GMP ⇌ ADP + GDP  (cytosol)
   Genes: (WP_000046966.1 or SEKA_RS22065) or (SEKA_RS22065 or WP_000046966.1)

60. guanylate kinase (GMPdATP), EC 2.7.4.8
   dATP + GMP ⇌ dADP + GDP  (cytosol)
   Genes: SEKA_RS22065 or WP_000046966.1

61. adenylate kinase (dATP)
   AMP + dATP ⇌ ADP + dADP  (cytosol)
   Genes: 439842.1.4921_17.peg

62. Nucleoside-Diphosphate Kinase (ATP:dADP), EC 2.7.4.6
   ATP + dADP ⇌ ADP + dATP  (cytosol)
   Genes: SEKA_RS16790 or WP_000963845.1

63. ATP:AMP Phosphotransferase Ec:2.7.4.11
   ATP + dAMP(2-) ⇌ ADP + dADP  (cytosol)
   Genes: SEKA_RS28400 or SEKA_RS31715 or WP_001220237.1

64. GMP Reductase, EC 1.7.1.7
   GMP + 2 proton + Nicotinamide adenine dinucleotide phosphate - reduced → IMP + Nicotinamide adenine dinucleotide phosphate + Ammonium  (cytosol)
   Genes: 439842.1.4532.peg

65. Adenylosuccinate Synthase, EC 6.3.4.4
   L-aspartate + GTP + IMP → N6-(1,2-Dicarboxyethyl)-AMP + GDP + 2 proton + hydrogenphosphate  (cytosol)
   Genes: 439842.1.4154.peg

66. IMP Dehydrogenase, EC 1.1.1.205
   Water + IMP + Nicotinamide adenine dinucleotide → proton + Nicotinamide adenine dinucleotide - reduced + Xanthosine 5-phosphate  (cytosol)
   Genes: 439842.1.2332_19.peg

67. GMP Synthase, EC 6.3.5.2
   ATP + L-glutamine + Water + Xanthosine 5-phosphate → AMP + L-glutamate + GMP + 2 proton + Diphosphate  (cytosol)
   Genes: 439842.1.2333_17.peg

68. 5-Nucleotidase (GMP), EC 3.1.3.5
   GMP + Water → Guanosine + hydrogenphosphate  (cytosol)
   Genes: SEKA_RS23760 or SEKA_RS28430

69. Guanosine ribohydrolase, EC 3.2.2.1
   Guanosine + Water → Guanine + D-ribose  (cytosol)
   Genes: SEKA_RS26220

70. guanosine kinase, EC 2.7.1.73
   ATP + Guanosine → ADP + GMP + proton  (cytosol)
   Genes: SEKA_RS28415

71. Guanosine Aminohydrolase, EC 3.5.4.15
   Guanosine + Water + proton ⇌ Ammonium + xanthosine  (cytosol)
   Genes: SEKA_RS14630

72. Xanthosine hydrolase, EC 3.2.2.8
   Water + xanthosine → D-ribose + Xanthine  (cytosol)
   Genes: SEKA_RS26220

73. 5-Nucleotidase (XMP), EC 3.1.3.5
   Water + Xanthosine 5-phosphate → hydrogenphosphate + xanthosine  (cytosol)
   Genes: SEKA_RS28430 or SEKA_RS23760

74. Ribonucleoside-Diphosphate Reductase (ADP), EC 1.17.4.1
   ADP + Reduced thioredoxin → dADP + Water + Oxidized thioredoxin  (cytosol)
   Genes: SEKA_RS15535 or (SEKA_RS17550 and SEKA_RS17560 and SEKA_RS17555) or SEKA_RS15530

75. Ribonucleoside-Diphosphate Reductase (GDP), EC 1.17.4.1
   GDP + Reduced thioredoxin → dGDP + Water + Oxidized thioredoxin  (cytosol)
   Genes: SEKA_RS15535 or (SEKA_RS17555 and SEKA_RS17550 and SEKA_RS17560) or SEKA_RS15530

76. Ribonucleoside-Diphosphate Reductase (UDP), EC 1.17.4.1
   Reduced thioredoxin + UDP → dUDP + Water + Oxidized thioredoxin  (cytosol)
   Genes: SEKA_RS15535 or (SEKA_RS17555 and SEKA_RS17560 and SEKA_RS17550) or SEKA_RS15530

77. ribonucleoside-triphosphate reductase (ATP), EC 1.17.4.2
   ATP + Reduced thioredoxin → dATP + Water + Oxidized thioredoxin  (cytosol)
   Genes: SEKA_RS25300

78. ribonucleoside-triphosphate reductase (GTP), EC 1.17.4.2
   GTP + Reduced thioredoxin → dGTP + Water + Oxidized thioredoxin  (cytosol)
   Genes: SEKA_RS25300

79. Sulfate Adenylyltransferase, EC 2.7.7.4
   ATP + proton + sulfate → 5-adenylyl sulfate(2-) + Diphosphate  (cytosol)
   Genes: 439842.1.2648_9.peg or 439842.1.2649_10.peg

80. Adenylyl-Sulfate Kinase, EC 2.7.1.25
   5-adenylyl sulfate(2-) + ATP → ADP + proton + Phosphoadenosine phosphosulfate  (cytosol)
   Genes: 439842.1.2647.peg

81. Thymidine Kinase (ATP:Thymidine), EC 2.7.1.145, 2.7.1.21
   ATP + Thymidine → ADP + dTMP + proton  (cytosol)
   Genes: (WP_000068097.1 or SEKA_RS12870) or WP_001173659.1

82. UMP Kinase, EC 2.7.4.14, 2.7.4.22, 2.7.4.4
   ATP + UMP ⇌ ADP + UDP  (cytosol)
   Genes: (SEKA_RS28400 or SEKA_RS31715 or WP_001220237.1) or (WP_000046966.1 or SEKA_RS22065)

83. ITPcytidine 5-phosphotransferase, EC 2.7.4.14
   Cytidine + ITP(3-) → CMP + proton + IDP(3-)  (cytosol)
   Genes: (WP_000125007.1 or SEKA_RS09420) or (WP_000806793.1 or SEKA_RS18410)

84. Nucleoside-Diphosphate Kinase (ATP:IDP), EC 2.7.4.6
   ATP + IDP(3-) ⇌ ADP + ITP(3-)  (cytosol)
   Genes: SEKA_RS16790 or WP_000963845.1